Organism: Escherichia coli str. K-12 substr. MG1655
Category: Metabolite Pathway / Metabolic
Propagated by homology from SMP0631279

Summary
Phospholipids are membrane components in E. coli. The major phospholipids of E. coli are phosphatidylethanolamine, phosphatidylglycerol, and cardiolipin. All phospholipids contain sn-glycerol-3-phosphate esterified with fatty acids at the sn-1 and sn-2 positions. The reaction starts from a glycerone phosphate (dihydroxyacetone phosphate) produced in glycolysis. The glycerone phosphate is transformed into an sn-glycerol 3-phosphate (glycerol 3 phosphate) by NADPH-driven glycerol-3-phosphate dehydrogenase. sn-Glycerol 3-phosphate is transformed to a 1-acyl-sn-glycerol 3-phosphate (lysophosphatidic acid). This can be achieved by an sn-glycerol-3-phosphate acyltransferase that interacts either with a long-chain acyl-CoA or with an acyl-[acp]. The 1-acyl-sn-glycerol 3-phosphate is transformed into a 1,2-diacyl-sn-glycerol 3-phosphate (phosphatidic acid) through a 1-acylglycerol-3-phosphate O-acyltransferase. This compound is then converted into a CPD-diacylglycerol through a CTP phosphatidate cytididyltransferase. CPD-diacylglycerol can be transformed either into an L-1-phosphatidylserine or an L-1-phosphatidylglycerol-phosphate through a phosphatidylserine synthase or a phosphatidylglycerophosphate synthase, respectively. The L-1-phosphatidylserine transforms into L-1-phosphatidylethanolamine through a phosphatidylserine decarboxylase. On the other hand, L-1-phosphatidylglycerol-phosphate gets transformed into an L-1-phosphatidyl-glycerol through a phosphatidylglycerophosphatase. These 2 products combine to produce a cardiolipin and an ethanolamine. The L-1 phosphatidyl-glycerol can also interact with cardiolipin synthase resulting in a glycerol and a cardiolipin.

Pathway: Cardiolipin Biosynthesis CL(10:0(3-OH)/14:0/10:0(3-OH)/14:0) (SMP0673051)